Reactions with no subsystem in Saccharomyces cerevisiae S288C (part 52 of 132)
Subsystem of modelSCE_HSA (edkerk/pcSecYeastSpecies), a genome-scale metabolic model of Saccharomyces cerevisiae S288C. It holds 21267 reactions and 874 genes.

10066. r_YIL006W_subunit_degradation
   484 H2O + 484 ATP + YIL006W_subunit → 484 H+ + 484 phosphate + 18 L-glutamate + 10 L-methionine + 25 L-alanine + 17 L-glutamine + 484 ADP + 11 L-aspartate + 22 L-glycine + 18 L-arginine + 13 L-asparagine + 31 L-serine + 5 L-cysteine + 10 L-histidine + 27 L-isoleucine + 21 L-proline + 28 L-threonine + 3 L-tryptophan + 16 L-tyrosine + 39 L-leucine + 16 L-lysine + 24 L-phenylalanine + 20 L-valine  (cytoplasm)

10067. r_YIL023C_SP_degradation
   27 H2O + 27 ATP + YIL023C_sp → 27 H+ + 27 phosphate + L-methionine + 2 L-alanine + 27 ADP + L-glycine + 4 L-serine + L-cysteine + 2 L-histidine + 2 L-isoleucine + L-proline + L-tyrosine + 3 L-leucine + L-lysine + 2 L-valine  (cytoplasm)

10068. r_YIL043C_SP_degradation
   27 H2O + 27 ATP + YIL043C_sp → 27 H+ + 27 phosphate + L-methionine + 2 L-alanine + L-glutamine + 27 ADP + L-aspartate + 3 L-isoleucine + L-proline + 3 L-leucine + L-lysine + L-phenylalanine + 7 L-valine  (cytoplasm)

10069. r_YIL094C_subunit_degradation
   482 H2O + 482 ATP + YIL094C_subunit → 482 H+ + 482 phosphate + 23 L-glutamate + 6 L-methionine + 35 L-alanine + 15 L-glutamine + 482 ADP + 20 L-aspartate + 32 L-glycine + 20 L-arginine + 14 L-asparagine + 24 L-serine + 5 L-cysteine + 4 L-histidine + 29 L-isoleucine + 15 L-proline + 22 L-threonine + 10 L-tyrosine + 32 L-leucine + 25 L-lysine + 11 L-phenylalanine + 30 L-valine  (cytoplasm)

10070. r_YIL099W_SP_degradation
   27 H2O + 27 ATP + YIL099W_sp → 27 H+ + 27 phosphate + 3 L-methionine + L-alanine + L-glutamine + 27 ADP + 3 L-glycine + L-arginine + L-asparagine + L-serine + L-tyrosine + 3 L-leucine + 2 L-lysine + 3 L-phenylalanine + L-valine  (cytoplasm)

10071. r_YIL111W_subunit_degradation
   196 H2O + 196 ATP + YIL111W_subunit → 196 H+ + 196 phosphate + 11 L-glutamate + 4 L-methionine + 9 L-alanine + 6 L-glutamine + 196 ADP + 4 L-aspartate + 13 L-glycine + 9 L-arginine + 9 L-asparagine + 8 L-serine + L-histidine + 5 L-isoleucine + 8 L-proline + 12 L-threonine + 6 L-tryptophan + 4 L-tyrosine + 18 L-leucine + 14 L-lysine + 5 L-phenylalanine + 6 L-valine  (cytoplasm)

10072. r_YIL125W_subunit_degradation
   1318 H2O + 1318 ATP + YIL125W_subunit → 1318 H+ + 1318 phosphate + 71 L-glutamate + 13 L-methionine + 63 L-alanine + 46 L-glutamine + 1318 ADP + 53 L-aspartate + 70 L-glycine + 49 L-arginine + 41 L-asparagine + 80 L-serine + 7 L-cysteine + 34 L-histidine + 46 L-isoleucine + 51 L-proline + 62 L-threonine + 17 L-tryptophan + 34 L-tyrosine + 98 L-leucine + 70 L-lysine + 50 L-phenylalanine + 60 L-valine  (cytoplasm)

10073. r_YIL134W_subunit_degradation
   404 H2O + 404 ATP + YIL134W_subunit → 404 H+ + 404 phosphate + 10 L-glutamate + 8 L-methionine + 20 L-alanine + 14 L-glutamine + 404 ADP + 7 L-aspartate + 27 L-glycine + 14 L-arginine + 15 L-asparagine + 25 L-serine + 2 L-cysteine + 6 L-histidine + 20 L-isoleucine + 9 L-proline + 20 L-threonine + 4 L-tryptophan + 13 L-tyrosine + 42 L-leucine + 21 L-lysine + 12 L-phenylalanine + 23 L-valine  (cytoplasm)

10074. r_YIL155C_subunit_degradation
   843 H2O + 843 ATP + YIL155C_subunit → 843 H+ + 843 phosphate + 34 L-glutamate + 19 L-methionine + 53 L-alanine + 21 L-glutamine + 843 ADP + 36 L-aspartate + 40 L-glycine + 30 L-arginine + 33 L-asparagine + 41 L-serine + 8 L-cysteine + 13 L-histidine + 32 L-isoleucine + 32 L-proline + 46 L-threonine + 9 L-tryptophan + 23 L-tyrosine + 60 L-leucine + 42 L-lysine + 29 L-phenylalanine + 49 L-valine  (cytoplasm)

10075. r_YIL160C_subunit_degradation
   542 H2O + 542 ATP + YIL160C_subunit → 542 H+ + 542 phosphate + 26 L-glutamate + 9 L-methionine + 44 L-alanine + 16 L-glutamine + 542 ADP + 19 L-aspartate + 38 L-glycine + 19 L-arginine + 28 L-asparagine + 24 L-serine + 8 L-cysteine + 4 L-histidine + 33 L-isoleucine + 19 L-proline + 15 L-threonine + 9 L-tyrosine + 37 L-leucine + 27 L-lysine + 14 L-phenylalanine + 29 L-valine  (cytoplasm)

10076. r_YIL162W_SP_degradation
   24 H2O + 24 ATP + YIL162W_sp → 24 H+ + 24 phosphate + L-methionine + 5 L-alanine + L-glutamine + 24 ADP + L-glycine + L-serine + L-isoleucine + 5 L-leucine + L-lysine + 3 L-phenylalanine  (cytoplasm)

10077. r_YJL003W_subunit_degradation
   153 H2O + 153 ATP + YJL003W_subunit → 153 H+ + 153 phosphate + 13 L-glutamate + 2 L-methionine + 6 L-alanine + 6 L-glutamine + 153 ADP + 5 L-aspartate + 6 L-glycine + 10 L-arginine + 3 L-asparagine + 10 L-serine + L-cysteine + L-histidine + 6 L-isoleucine + 3 L-proline + 2 L-threonine + 3 L-tryptophan + 5 L-tyrosine + 11 L-leucine + 11 L-lysine + 9 L-phenylalanine + 6 L-valine  (cytoplasm)

10078. r_YJL026W_subunit_degradation
   518 H2O + 518 ATP + YJL026W_subunit → 518 H+ + 518 phosphate + 45 L-glutamate + 12 L-methionine + 35 L-alanine + 9 L-glutamine + 518 ADP + 23 L-aspartate + 14 L-glycine + 15 L-arginine + 23 L-asparagine + 25 L-serine + 2 L-cysteine + 10 L-histidine + 24 L-isoleucine + 12 L-proline + 14 L-threonine + 6 L-tryptophan + 11 L-tyrosine + 36 L-leucine + 35 L-lysine + 30 L-phenylalanine + 19 L-valine  (cytoplasm)

10079. r_YJL045W_subunit_degradation
   824 H2O + 824 ATP + YJL045W_subunit → 824 H+ + 824 phosphate + 38 L-glutamate + 16 L-methionine + 58 L-alanine + 20 L-glutamine + 824 ADP + 35 L-aspartate + 59 L-glycine + 37 L-arginine + 23 L-asparagine + 40 L-serine + 10 L-cysteine + 25 L-histidine + 31 L-isoleucine + 24 L-proline + 46 L-threonine + 6 L-tryptophan + 20 L-tyrosine + 48 L-leucine + 34 L-lysine + 20 L-phenylalanine + 45 L-valine  (cytoplasm)

10080. r_YJL046W_subunit_degradation
   531 H2O + 531 ATP + YJL046W_subunit → 531 H+ + 531 phosphate + 24 L-glutamate + 13 L-methionine + 19 L-alanine + 13 L-glutamine + 531 ADP + 27 L-aspartate + 24 L-glycine + 15 L-arginine + 33 L-asparagine + 34 L-serine + 5 L-cysteine + 7 L-histidine + 29 L-isoleucine + 11 L-proline + 18 L-threonine + 6 L-tryptophan + 20 L-tyrosine + 37 L-leucine + 36 L-lysine + 22 L-phenylalanine + 17 L-valine  (cytoplasm)

10081. r_YJL062W_SP_degradation
   41 H2O + 41 ATP + YJL062W_sp → 41 H+ + 41 phosphate + L-methionine + 3 L-alanine + 2 L-glutamine + 41 ADP + L-arginine + L-asparagine + L-serine + 2 L-cysteine + 3 L-isoleucine + L-proline + 2 L-threonine + 7 L-leucine + 2 L-lysine + 5 L-phenylalanine + L-valine  (cytoplasm)

10082. r_YJL071W_subunit_degradation
   746 H2O + 746 ATP + YJL071W_subunit → 746 H+ + 746 phosphate + 31 L-glutamate + 11 L-methionine + 29 L-alanine + 16 L-glutamine + 746 ADP + 36 L-aspartate + 22 L-glycine + 26 L-arginine + 36 L-asparagine + 55 L-serine + 5 L-cysteine + 20 L-histidine + 41 L-isoleucine + 26 L-proline + 24 L-threonine + 5 L-tryptophan + 20 L-tyrosine + 62 L-leucine + 50 L-lysine + 29 L-phenylalanine + 31 L-valine  (cytoplasm)

10083. r_YJL097W_SP_degradation
   27 H2O + 27 ATP + YJL097W_sp → 27 H+ + 27 phosphate + L-methionine + 2 L-alanine + 27 ADP + L-asparagine + 4 L-serine + 2 L-proline + L-tyrosine + 6 L-leucine + 2 L-lysine + L-phenylalanine + L-valine  (cytoplasm)

10084. r_YJL129C_SP_degradation
   27 H2O + 27 ATP + YJL129C_sp → 27 H+ + 27 phosphate + L-glutamate + 2 L-methionine + L-alanine + 27 ADP + 4 L-arginine + 2 L-serine + L-histidine + L-isoleucine + L-proline + 2 L-threonine + L-tyrosine + 2 L-leucine + L-lysine + L-phenylalanine + L-valine  (cytoplasm)

10085. r_YJL133W_subunit_degradation
   408 H2O + 408 ATP + YJL133W_subunit → 408 H+ + 408 phosphate + 10 L-glutamate + 11 L-methionine + 35 L-alanine + 13 L-glutamine + 408 ADP + 9 L-aspartate + 15 L-glycine + 7 L-arginine + 14 L-asparagine + 32 L-serine + 7 L-cysteine + 9 L-histidine + 25 L-isoleucine + 17 L-proline + 27 L-threonine + 6 L-tryptophan + 14 L-tyrosine + 22 L-leucine + 16 L-lysine + 14 L-phenylalanine + 12 L-valine  (cytoplasm)

10086. r_YJL139C_SP_degradation
   27 H2O + 27 ATP + YJL139C_sp → 27 H+ + 27 phosphate + 2 L-methionine + L-alanine + 27 ADP + 3 L-glycine + L-serine + 4 L-isoleucine + L-proline + L-threonine + L-tryptophan + L-tyrosine + 2 L-leucine + L-lysine + 2 L-phenylalanine + L-valine  (cytoplasm)

10087. r_YJL166W_subunit_degradation
   122 H2O + 122 ATP + YJL166W_subunit → 122 H+ + 122 phosphate + 5 L-glutamate + 4 L-methionine + 5 L-alanine + 4 L-glutamine + 122 ADP + 11 L-glycine + 4 L-arginine + 6 L-asparagine + 6 L-serine + 2 L-histidine + 4 L-isoleucine + 6 L-proline + 2 L-threonine + 5 L-tryptophan + 8 L-tyrosine + 5 L-leucine + 7 L-lysine + 6 L-phenylalanine + 5 L-valine  (cytoplasm)

10088. r_YJL168C_subunit_degradation
   952 H2O + 952 ATP + YJL168C_subunit → 952 H+ + 952 phosphate + 65 L-glutamate + 13 L-methionine + 39 L-alanine + 37 L-glutamine + 952 ADP + 46 L-aspartate + 28 L-glycine + 32 L-arginine + 43 L-asparagine + 53 L-serine + 17 L-cysteine + 14 L-histidine + 50 L-isoleucine + 29 L-proline + 29 L-threonine + 5 L-tryptophan + 20 L-tyrosine + 63 L-leucine + 91 L-lysine + 32 L-phenylalanine + 28 L-valine  (cytoplasm)

10089. r_YJL180C_subunit_degradation
   422 H2O + 422 ATP + YJL180C_subunit → 422 H+ + 422 phosphate + 18 L-glutamate + 7 L-methionine + 19 L-alanine + 12 L-glutamine + 422 ADP + 20 L-aspartate + 15 L-glycine + 17 L-arginine + 22 L-asparagine + 24 L-serine + 4 L-cysteine + 4 L-histidine + 26 L-isoleucine + 12 L-proline + 22 L-threonine + 4 L-tryptophan + 5 L-tyrosine + 44 L-leucine + 26 L-lysine + 10 L-phenylalanine + 15 L-valine  (cytoplasm)

10090. r_YJL200C_subunit_degradation
   1025 H2O + 1025 ATP + YJL200C_subunit → 1025 H+ + 1025 phosphate + 45 L-glutamate + 18 L-methionine + 60 L-alanine + 25 L-glutamine + 1025 ADP + 47 L-aspartate + 65 L-glycine + 27 L-arginine + 50 L-asparagine + 54 L-serine + 9 L-cysteine + 16 L-histidine + 51 L-isoleucine + 41 L-proline + 54 L-threonine + 9 L-tryptophan + 21 L-tyrosine + 67 L-leucine + 61 L-lysine + 32 L-phenylalanine + 38 L-valine  (cytoplasm)

10091. r_YJR013W_SP_degradation
   27 H2O + 27 ATP + YJR013W_sp → 27 H+ + 27 phosphate + 2 L-glutamate + L-methionine + 27 ADP + 3 L-glycine + L-arginine + L-serine + 2 L-threonine + L-tryptophan + 4 L-leucine + 3 L-phenylalanine + 3 L-valine  (cytoplasm)

10092. r_YJR016C_subunit_degradation
   760 H2O + 760 ATP + YJR016C_subunit → 760 H+ + 760 phosphate + 36 L-glutamate + 24 L-methionine + 48 L-alanine + 16 L-glutamine + 760 ADP + 25 L-aspartate + 64 L-glycine + 21 L-arginine + 24 L-asparagine + 45 L-serine + 10 L-cysteine + 12 L-histidine + 41 L-isoleucine + 30 L-proline + 33 L-threonine + 3 L-tryptophan + 20 L-tyrosine + 42 L-leucine + 42 L-lysine + 16 L-phenylalanine + 34 L-valine  (cytoplasm)

10093. r_YJR019C_subunit_degradation
   453 H2O + 453 ATP + YJR019C_subunit → 453 H+ + 453 phosphate + 14 L-glutamate + 9 L-methionine + 18 L-alanine + 17 L-glutamine + 453 ADP + 18 L-aspartate + 15 L-glycine + 15 L-arginine + 11 L-asparagine + 36 L-serine + L-cysteine + 20 L-histidine + 16 L-isoleucine + 21 L-proline + 19 L-threonine + 3 L-tryptophan + 23 L-tyrosine + 32 L-leucine + 21 L-lysine + 20 L-phenylalanine + 21 L-valine  (cytoplasm)

10094. r_YJR048W_subunit_degradation
   141 H2O + 141 ATP + YJR048W_subunit → 141 H+ + 141 phosphate + 7 L-glutamate + 4 L-methionine + 7 L-alanine + 2 L-glutamine + 141 ADP + 4 L-aspartate + 12 L-glycine + 3 L-arginine + 7 L-asparagine + 4 L-serine + 3 L-cysteine + 4 L-histidine + 4 L-isoleucine + 4 L-proline + 8 L-threonine + L-tryptophan + 5 L-tyrosine + 8 L-leucine + 16 L-lysine + 4 L-phenylalanine + 3 L-valine  (cytoplasm)

10095. r_YJR051W_subunit_degradation
   651 H2O + 651 ATP + YJR051W_subunit → 651 H+ + 651 phosphate + 23 L-glutamate + 14 L-methionine + 22 L-alanine + 17 L-glutamine + 651 ADP + 29 L-aspartate + 40 L-glycine + 20 L-arginine + 30 L-asparagine + 45 L-serine + 3 L-cysteine + 12 L-histidine + 34 L-isoleucine + 15 L-proline + 35 L-threonine + 2 L-tryptophan + 12 L-tyrosine + 51 L-leucine + 40 L-lysine + 16 L-phenylalanine + 42 L-valine  (cytoplasm)

10096. r_YJR057W_subunit_degradation
   280 H2O + 280 ATP + YJR057W_subunit → 280 H+ + 280 phosphate + 14 L-glutamate + 6 L-methionine + 7 L-alanine + 10 L-glutamine + 280 ADP + 19 L-aspartate + 15 L-glycine + 8 L-arginine + 9 L-asparagine + 11 L-serine + 3 L-cysteine + 3 L-histidine + 16 L-isoleucine + 5 L-proline + 13 L-threonine + 3 L-tryptophan + 6 L-tyrosine + 25 L-leucine + 21 L-lysine + 10 L-phenylalanine + 13 L-valine  (cytoplasm)

10097. r_YJR077C_subunit_degradation
   404 H2O + 404 ATP + YJR077C_subunit → 404 H+ + 404 phosphate + 11 L-glutamate + 8 L-methionine + 30 L-alanine + 12 L-glutamine + 404 ADP + 6 L-aspartate + 39 L-glycine + 7 L-arginine + 7 L-asparagine + 28 L-serine + 3 L-cysteine + 2 L-histidine + 19 L-isoleucine + 15 L-proline + 20 L-threonine + 13 L-tyrosine + 34 L-leucine + 19 L-lysine + 22 L-phenylalanine + 17 L-valine  (cytoplasm)

10098. r_YJR095W_subunit_degradation
   418 H2O + 418 ATP + YJR095W_subunit → 418 H+ + 418 phosphate + 18 L-glutamate + 9 L-methionine + 28 L-alanine + 13 L-glutamine + 418 ADP + 5 L-aspartate + 28 L-glycine + 14 L-arginine + 13 L-asparagine + 17 L-serine + 3 L-cysteine + 7 L-histidine + 25 L-isoleucine + 17 L-proline + 21 L-threonine + L-tryptophan + 13 L-tyrosine + 27 L-leucine + 28 L-lysine + 12 L-phenylalanine + 24 L-valine  (cytoplasm)

10099. r_YJR105W_subunit_degradation
   442 H2O + 442 ATP + YJR105W_subunit → 442 H+ + 442 phosphate + 19 L-glutamate + 7 L-methionine + 41 L-alanine + 11 L-glutamine + 442 ADP + 23 L-aspartate + 27 L-glycine + 5 L-arginine + 13 L-asparagine + 22 L-serine + 3 L-cysteine + 7 L-histidine + 16 L-isoleucine + 15 L-proline + 19 L-threonine + 2 L-tryptophan + 10 L-tyrosine + 31 L-leucine + 24 L-lysine + 17 L-phenylalanine + 29 L-valine  (cytoplasm)

10100. r_YJR121W_subunit_degradation
   664 H2O + 664 ATP + YJR121W_subunit → 664 H+ + 664 phosphate + 38 L-glutamate + 9 L-methionine + 54 L-alanine + 20 L-glutamine + 664 ADP + 25 L-aspartate + 46 L-glycine + 25 L-arginine + 11 L-asparagine + 28 L-serine + L-cysteine + 7 L-histidine + 34 L-isoleucine + 25 L-proline + 37 L-threonine + L-tryptophan + 11 L-tyrosine + 48 L-leucine + 29 L-lysine + 18 L-phenylalanine + 45 L-valine  (cytoplasm)

10101. r_YJR131W_SP_degradation
   27 H2O + 27 ATP + YJR131W_sp → 27 H+ + 27 phosphate + L-methionine + 4 L-alanine + 27 ADP + L-glycine + L-asparagine + 2 L-serine + 6 L-isoleucine + L-threonine + 2 L-tyrosine + L-lysine + 2 L-valine  (cytoplasm)

10102. r_YJR139C_subunit_degradation
   466 H2O + 466 ATP + YJR139C_subunit → 466 H+ + 466 phosphate + 18 L-glutamate + 3 L-methionine + 34 L-alanine + 7 L-glutamine + 466 ADP + 22 L-aspartate + 24 L-glycine + 8 L-arginine + 14 L-asparagine + 34 L-serine + 3 L-histidine + 25 L-isoleucine + 15 L-proline + 25 L-threonine + 2 L-tryptophan + 10 L-tyrosine + 32 L-leucine + 32 L-lysine + 16 L-phenylalanine + 36 L-valine  (cytoplasm)

10103. r_YJR153W_SP_degradation
   23 H2O + 23 ATP + YJR153W_sp → 23 H+ + 23 phosphate + L-methionine + 4 L-alanine + 23 ADP + L-asparagine + 3 L-serine + L-cysteine + 3 L-isoleucine + L-threonine + 3 L-leucine + L-phenylalanine  (cytoplasm)

10104. r_YKL016C_subunit_degradation
   226 H2O + 226 ATP + YKL016C_subunit → 226 H+ + 226 phosphate + 13 L-glutamate + 5 L-methionine + 11 L-alanine + 9 L-glutamine + 226 ADP + 13 L-aspartate + 4 L-glycine + 7 L-arginine + 7 L-asparagine + 18 L-serine + 2 L-histidine + 9 L-isoleucine + 5 L-proline + 10 L-threonine + 2 L-tryptophan + 4 L-tyrosine + 16 L-leucine + 22 L-lysine + 5 L-phenylalanine + 13 L-valine  (cytoplasm)

10105. r_YKL026C_subunit_degradation
   217 H2O + 217 ATP + YKL026C_subunit → 217 H+ + 217 phosphate + 14 L-glutamate + 4 L-methionine + 3 L-alanine + 9 L-glutamine + 217 ADP + 5 L-aspartate + 9 L-glycine + 5 L-arginine + 12 L-asparagine + 9 L-serine + 6 L-cysteine + 3 L-histidine + 11 L-isoleucine + 11 L-proline + 3 L-threonine + L-tryptophan + 7 L-tyrosine + 11 L-leucine + 18 L-lysine + 14 L-phenylalanine + 13 L-valine  (cytoplasm)

10106. r_YKL029C_subunit_degradation
   869 H2O + 869 ATP + YKL029C_subunit → 869 H+ + 869 phosphate + 42 L-glutamate + 13 L-methionine + 55 L-alanine + 26 L-glutamine + 869 ADP + 35 L-aspartate + 43 L-glycine + 45 L-arginine + 28 L-asparagine + 41 L-serine + 9 L-cysteine + 17 L-histidine + 37 L-isoleucine + 39 L-proline + 45 L-threonine + 5 L-tryptophan + 20 L-tyrosine + 65 L-leucine + 36 L-lysine + 22 L-phenylalanine + 47 L-valine  (cytoplasm)

10107. r_YKL055C_subunit_degradation
   361 H2O + 361 ATP + YKL055C_subunit → 361 H+ + 361 phosphate + 17 L-glutamate + 11 L-methionine + 20 L-alanine + 13 L-glutamine + 361 ADP + 8 L-aspartate + 16 L-glycine + 16 L-arginine + 11 L-asparagine + 27 L-serine + 7 L-cysteine + 3 L-histidine + 23 L-isoleucine + 13 L-proline + 19 L-threonine + 5 L-tryptophan + 11 L-tyrosine + 22 L-leucine + 17 L-lysine + 7 L-phenylalanine + 13 L-valine  (cytoplasm)

10108. r_YKL085W_subunit_degradation
   434 H2O + 434 ATP + YKL085W_subunit → 434 H+ + 434 phosphate + 20 L-glutamate + 7 L-methionine + 30 L-alanine + 6 L-glutamine + 434 ADP + 17 L-aspartate + 28 L-glycine + 12 L-arginine + 18 L-asparagine + 25 L-serine + L-cysteine + 8 L-histidine + 23 L-isoleucine + 19 L-proline + 19 L-threonine + 3 L-tyrosine + 30 L-leucine + 27 L-lysine + 13 L-phenylalanine + 29 L-valine  (cytoplasm)

10109. r_YKL087C_subunit_degradation
   291 H2O + 291 ATP + YKL087C_subunit → 291 H+ + 291 phosphate + 13 L-glutamate + 6 L-methionine + 9 L-alanine + 11 L-glutamine + 291 ADP + 19 L-aspartate + 12 L-glycine + 13 L-arginine + 15 L-asparagine + 17 L-serine + 4 L-cysteine + 6 L-histidine + 9 L-isoleucine + 13 L-proline + 11 L-threonine + 8 L-tryptophan + 7 L-tyrosine + 15 L-leucine + 18 L-lysine + 9 L-phenylalanine + 10 L-valine  (cytoplasm)

10110. r_YKL106W_subunit_degradation
   586 H2O + 586 ATP + YKL106W_subunit → 586 H+ + 586 phosphate + 18 L-glutamate + 11 L-methionine + 20 L-alanine + 24 L-glutamine + 586 ADP + 23 L-aspartate + 27 L-glycine + 18 L-arginine + 34 L-asparagine + 32 L-serine + 8 L-cysteine + 9 L-histidine + 24 L-isoleucine + 22 L-proline + 17 L-threonine + 9 L-tryptophan + 22 L-tyrosine + 47 L-leucine + 34 L-lysine + 24 L-phenylalanine + 29 L-valine  (cytoplasm)

10111. r_YKL120W_subunit_degradation
   421 H2O + 421 ATP + YKL120W_subunit → 421 H+ + 421 phosphate + 12 L-glutamate + 10 L-methionine + 26 L-alanine + 17 L-glutamine + 421 ADP + 9 L-aspartate + 32 L-glycine + 10 L-arginine + 15 L-asparagine + 22 L-serine + 3 L-cysteine + 5 L-histidine + 30 L-isoleucine + 11 L-proline + 18 L-threonine + 2 L-tryptophan + 11 L-tyrosine + 28 L-leucine + 24 L-lysine + 14 L-phenylalanine + 26 L-valine  (cytoplasm)

10112. r_YKL132C_subunit_degradation
   559 H2O + 559 ATP + YKL132C_subunit → 559 H+ + 559 phosphate + 24 L-glutamate + 4 L-methionine + 21 L-alanine + 18 L-glutamine + 559 ADP + 22 L-aspartate + 22 L-glycine + 22 L-arginine + 24 L-asparagine + 35 L-serine + 14 L-cysteine + 9 L-histidine + 36 L-isoleucine + 17 L-proline + 29 L-threonine + 5 L-tryptophan + 12 L-tyrosine + 54 L-leucine + 23 L-lysine + 12 L-phenylalanine + 28 L-valine  (cytoplasm)

10113. r_YKL141W_subunit_degradation
   257 H2O + 257 ATP + YKL141W_subunit → 257 H+ + 257 phosphate + 6 L-glutamate + 6 L-methionine + 18 L-alanine + 5 L-glutamine + 257 ADP + L-aspartate + 14 L-glycine + 9 L-arginine + 7 L-asparagine + 19 L-serine + 5 L-histidine + 12 L-isoleucine + 5 L-proline + 16 L-threonine + 4 L-tryptophan + 9 L-tyrosine + 33 L-leucine + 13 L-lysine + 10 L-phenylalanine + 7 L-valine  (cytoplasm)

10114. r_YKL148C_subunit_degradation
   832 H2O + 832 ATP + YKL148C_subunit → 832 H+ + 832 phosphate + 38 L-glutamate + 16 L-methionine + 61 L-alanine + 19 L-glutamine + 832 ADP + 36 L-aspartate + 58 L-glycine + 39 L-arginine + 23 L-asparagine + 40 L-serine + 11 L-cysteine + 26 L-histidine + 31 L-isoleucine + 23 L-proline + 48 L-threonine + 7 L-tryptophan + 21 L-tyrosine + 51 L-leucine + 34 L-lysine + 19 L-phenylalanine + 40 L-valine  (cytoplasm)

10115. r_YKL150W_subunit_degradation
   392 H2O + 392 ATP + YKL150W_subunit → 392 H+ + 392 phosphate + 15 L-glutamate + 6 L-methionine + 15 L-alanine + 12 L-glutamine + 392 ADP + 20 L-aspartate + 20 L-glycine + 7 L-arginine + 16 L-asparagine + 22 L-serine + L-cysteine + 10 L-histidine + 15 L-isoleucine + 19 L-proline + 15 L-threonine + 3 L-tryptophan + 9 L-tyrosine + 26 L-leucine + 31 L-lysine + 23 L-phenylalanine + 18 L-valine  (cytoplasm)

10116. r_YKL165C_SP_degradation
   27 H2O + 27 ATP + YKL165C_sp → 27 H+ + 27 phosphate + L-methionine + L-alanine + 27 ADP + L-glycine + L-arginine + L-asparagine + L-histidine + 3 L-threonine + L-tryptophan + L-tyrosine + 5 L-leucine + L-lysine + 2 L-phenylalanine + 2 L-valine  (cytoplasm)

10117. r_YKL188C_SP_degradation
   27 H2O + 27 ATP + YKL188C_sp → 27 H+ + 27 phosphate + L-methionine + 2 L-alanine + L-glutamine + 27 ADP + 2 L-arginine + L-asparagine + 4 L-serine + L-histidine + L-isoleucine + L-threonine + 2 L-tyrosine + 2 L-leucine + L-lysine + L-phenylalanine + L-valine  (cytoplasm)

10118. r_YKL192C_subunit_degradation
   162 H2O + 162 ATP + YKL192C_subunit → 162 H+ + 162 phosphate + 7 L-glutamate + 4 L-methionine + 10 L-alanine + 5 L-glutamine + 162 ADP + 12 L-aspartate + 3 L-glycine + 8 L-arginine + 7 L-asparagine + 15 L-serine + L-cysteine + L-histidine + 11 L-isoleucine + 4 L-proline + 5 L-threonine + 3 L-tyrosine + 8 L-leucine + 6 L-lysine + 5 L-phenylalanine + 11 L-valine  (cytoplasm)

10119. r_YKL194C_subunit_degradation
   600 H2O + 600 ATP + YKL194C_subunit → 600 H+ + 600 phosphate + 31 L-glutamate + 15 L-methionine + 20 L-alanine + 19 L-glutamine + 600 ADP + 28 L-aspartate + 22 L-glycine + 23 L-arginine + 29 L-asparagine + 28 L-serine + 5 L-cysteine + 12 L-histidine + 29 L-isoleucine + 23 L-proline + 20 L-threonine + 10 L-tryptophan + 15 L-tyrosine + 42 L-leucine + 41 L-lysine + 31 L-phenylalanine + 20 L-valine  (cytoplasm)

10120. r_YKL220C_SP_degradation
   29 H2O + 29 ATP + YKL220C_sp → 29 H+ + 29 phosphate + L-methionine + 4 L-alanine + 29 ADP + L-glycine + L-arginine + 4 L-serine + L-cysteine + L-histidine + 2 L-isoleucine + L-proline + L-threonine + L-tryptophan + 4 L-leucine + L-phenylalanine  (cytoplasm)

10121. r_YKR009C_subunit_degradation
   1170 H2O + 1170 ATP + YKR009C_subunit → 1170 H+ + 1170 phosphate + 51 L-glutamate + 13 L-methionine + 79 L-alanine + 28 L-glutamine + 1170 ADP + 39 L-aspartate + 72 L-glycine + 28 L-arginine + 49 L-asparagine + 58 L-serine + 6 L-cysteine + 18 L-histidine + 56 L-isoleucine + 39 L-proline + 56 L-threonine + 10 L-tryptophan + 29 L-tyrosine + 77 L-leucine + 77 L-lysine + 45 L-phenylalanine + 71 L-valine  (cytoplasm)

10122. r_YKR043C_subunit_degradation
   352 H2O + 352 ATP + YKR043C_subunit → 352 H+ + 352 phosphate + 22 L-glutamate + 5 L-methionine + 13 L-alanine + 13 L-glutamine + 352 ADP + 18 L-aspartate + 21 L-glycine + 22 L-arginine + 10 L-asparagine + 15 L-serine + 4 L-cysteine + 9 L-histidine + 17 L-isoleucine + 14 L-proline + 14 L-threonine + 5 L-tryptophan + 10 L-tyrosine + 26 L-leucine + 10 L-lysine + 8 L-phenylalanine + 16 L-valine  (cytoplasm)

10123. r_YKR052C_subunit_degradation
   395 H2O + 395 ATP + YKR052C_subunit → 395 H+ + 395 phosphate + 14 L-glutamate + 14 L-methionine + 38 L-alanine + 12 L-glutamine + 395 ADP + 8 L-aspartate + 19 L-glycine + 9 L-arginine + 14 L-asparagine + 22 L-serine + 6 L-cysteine + 8 L-histidine + 23 L-isoleucine + 14 L-proline + 22 L-threonine + 5 L-tryptophan + 10 L-tyrosine + 25 L-leucine + 15 L-lysine + 15 L-phenylalanine + 12 L-valine  (cytoplasm)

10124. r_YKR058W_SP_degradation
   27 H2O + 27 ATP + YKR058W_sp → 27 H+ + 27 phosphate + L-methionine + 3 L-alanine + 27 ADP + L-aspartate + L-glycine + L-serine + L-isoleucine + L-proline + L-threonine + 3 L-tyrosine + 4 L-leucine + 2 L-lysine + L-phenylalanine + L-valine  (cytoplasm)

10125. r_YKR061W_SP_degradation
   27 H2O + 27 ATP + YKR061W_sp → 27 H+ + 27 phosphate + L-methionine + 2 L-glutamine + 27 ADP + L-serine + L-cysteine + L-isoleucine + L-threonine + 5 L-leucine + 3 L-lysine + 3 L-phenylalanine + 3 L-valine  (cytoplasm)

10126. r_YKR066C_subunit_degradation
   469 H2O + 469 ATP + YKR066C_subunit → 469 H+ + 469 phosphate + 20 L-glutamate + 7 L-methionine + 33 L-alanine + 11 L-glutamine + 469 ADP + 25 L-aspartate + 30 L-glycine + 14 L-arginine + 23 L-asparagine + 26 L-serine + L-cysteine + 8 L-histidine + 9 L-isoleucine + 18 L-proline + 20 L-threonine + 9 L-tryptophan + 16 L-tyrosine + 31 L-leucine + 26 L-lysine + 20 L-phenylalanine + 15 L-valine  (cytoplasm)

10127. r_YKR072C_subunit_degradation
   730 H2O + 730 ATP + YKR072C_subunit → 730 H+ + 730 phosphate + 39 L-glutamate + 17 L-methionine + 28 L-alanine + 28 L-glutamine + 730 ADP + 64 L-aspartate + 23 L-glycine + 18 L-arginine + 35 L-asparagine + 49 L-serine + 3 L-cysteine + 8 L-histidine + 37 L-isoleucine + 37 L-proline + 45 L-threonine + 7 L-tryptophan + 6 L-tyrosine + 35 L-leucine + 45 L-lysine + 8 L-phenylalanine + 31 L-valine  (cytoplasm)

10128. r_YLL001W_subunit_degradation
   984 H2O + 984 ATP + YLL001W_subunit → 984 H+ + 984 phosphate + 54 L-glutamate + 12 L-methionine + 32 L-alanine + 28 L-glutamine + 984 ADP + 57 L-aspartate + 41 L-glycine + 38 L-arginine + 44 L-asparagine + 59 L-serine + 10 L-cysteine + 9 L-histidine + 60 L-isoleucine + 34 L-proline + 43 L-threonine + L-tryptophan + 22 L-tyrosine + 91 L-leucine + 57 L-lysine + 22 L-phenylalanine + 44 L-valine  (cytoplasm)

10129. r_YLL012W_subunit_degradation
   744 H2O + 744 ATP + YLL012W_subunit → 744 H+ + 744 phosphate + 38 L-glutamate + 12 L-methionine + 27 L-alanine + 14 L-glutamine + 744 ADP + 34 L-aspartate + 23 L-glycine + 23 L-arginine + 37 L-asparagine + 41 L-serine + 7 L-cysteine + 21 L-histidine + 31 L-isoleucine + 23 L-proline + 30 L-threonine + 13 L-tryptophan + 21 L-tyrosine + 58 L-leucine + 40 L-lysine + 39 L-phenylalanine + 42 L-valine  (cytoplasm)

10130. r_YLL041C_subunit_degradation
   345 H2O + 345 ATP + YLL041C_subunit → 345 H+ + 345 phosphate + 9 L-glutamate + 10 L-methionine + 19 L-alanine + 14 L-glutamine + 345 ADP + 14 L-aspartate + 11 L-glycine + 15 L-arginine + 12 L-asparagine + 17 L-serine + 15 L-cysteine + 4 L-histidine + 14 L-isoleucine + 14 L-proline + 18 L-threonine + 4 L-tryptophan + 11 L-tyrosine + 29 L-leucine + 21 L-lysine + 7 L-phenylalanine + 9 L-valine  (cytoplasm)

10131. r_YLL051C_SP_degradation
   22 H2O + 22 ATP + YLL051C_sp → 22 H+ + 22 phosphate + L-methionine + L-alanine + 22 ADP + L-arginine + L-serine + L-histidine + L-isoleucine + 3 L-threonine + L-tryptophan + 5 L-leucine + L-lysine + L-phenylalanine  (cytoplasm)

10132. r_YLL053C_SP_degradation
   27 H2O + 27 ATP + YLL053C_sp → 27 H+ + 27 phosphate + 3 L-methionine + 6 L-alanine + L-glutamine + 27 ADP + 3 L-glycine + L-serine + 2 L-isoleucine + 2 L-proline + L-threonine + L-tryptophan + L-phenylalanine  (cytoplasm)

10133. r_YLL060C_subunit_degradation
   302 H2O + 302 ATP + YLL060C_subunit → 302 H+ + 302 phosphate + 18 L-glutamate + 10 L-methionine + 18 L-alanine + 7 L-glutamine + 302 ADP + 10 L-aspartate + 17 L-glycine + 13 L-arginine + 7 L-asparagine + 10 L-serine + 2 L-cysteine + 6 L-histidine + 14 L-isoleucine + 13 L-proline + 12 L-threonine + 3 L-tryptophan + 10 L-tyrosine + 24 L-leucine + 18 L-lysine + 7 L-phenylalanine + 15 L-valine  (cytoplasm)

10134. r_YLR020C_SP_degradation
   27 H2O + 27 ATP + YLR020C_sp → 27 H+ + 27 phosphate + L-glutamate + L-methionine + L-alanine + L-glutamine + 27 ADP + L-aspartate + L-arginine + L-asparagine + 2 L-serine + 2 L-isoleucine + L-threonine + 2 L-leucine + L-lysine + L-phenylalanine + 5 L-valine  (cytoplasm)

10135. r_YLR057W_SP_degradation
   27 H2O + 27 ATP + YLR057W_sp → 27 H+ + 27 phosphate + L-methionine + L-alanine + 27 ADP + 4 L-arginine + 3 L-serine + L-isoleucine + L-tyrosine + 5 L-leucine + 2 L-phenylalanine + 3 L-valine  (cytoplasm)

10136. r_YLR089C_subunit_degradation
   769 H2O + 769 ATP + YLR089C_subunit → 769 H+ + 769 phosphate + 48 L-glutamate + 11 L-methionine + 38 L-alanine + 32 L-glutamine + 769 ADP + 18 L-aspartate + 34 L-glycine + 26 L-arginine + 26 L-asparagine + 51 L-serine + 6 L-cysteine + 18 L-histidine + 35 L-isoleucine + 34 L-proline + 35 L-threonine + 4 L-tryptophan + 21 L-tyrosine + 60 L-leucine + 36 L-lysine + 25 L-phenylalanine + 35 L-valine  (cytoplasm)

10137. r_YLR130C_SP_degradation
   27 H2O + 27 ATP + YLR130C_sp → 27 H+ + 27 phosphate + L-methionine + 2 L-alanine + L-glutamine + 27 ADP + 4 L-aspartate + L-glycine + L-arginine + 2 L-asparagine + 2 L-serine + L-cysteine + L-isoleucine + L-threonine + L-tyrosine + L-leucine + 2 L-valine  (cytoplasm)

10138. r_YLR142W_subunit_degradation
   618 H2O + 618 ATP + YLR142W_subunit → 618 H+ + 618 phosphate + 24 L-glutamate + 9 L-methionine + 24 L-alanine + 20 L-glutamine + 618 ADP + 19 L-aspartate + 27 L-glycine + 15 L-arginine + 37 L-asparagine + 40 L-serine + 5 L-cysteine + 9 L-histidine + 43 L-isoleucine + 25 L-proline + 24 L-threonine + 3 L-tryptophan + 19 L-tyrosine + 54 L-leucine + 37 L-lysine + 17 L-phenylalanine + 26 L-valine  (cytoplasm)

10139. r_YLR151C_subunit_degradation
   442 H2O + 442 ATP + YLR151C_subunit → 442 H+ + 442 phosphate + 28 L-glutamate + 14 L-methionine + 8 L-alanine + 7 L-glutamine + 442 ADP + 22 L-aspartate + 23 L-glycine + 19 L-arginine + 14 L-asparagine + 24 L-serine + 5 L-cysteine + 11 L-histidine + 20 L-isoleucine + 14 L-proline + 9 L-threonine + 7 L-tryptophan + 14 L-tyrosine + 41 L-leucine + 26 L-lysine + 18 L-phenylalanine + 17 L-valine  (cytoplasm)

10140. r_YLR155C_SP_degradation
   32 H2O + 32 ATP + YLR155C_sp → 32 H+ + 32 phosphate + 2 L-methionine + 2 L-alanine + 32 ADP + L-glycine + 2 L-arginine + L-asparagine + 4 L-serine + L-isoleucine + L-proline + L-threonine + 7 L-leucine + L-lysine + L-phenylalanine + L-valine  (cytoplasm)

10141. r_YLR157C_SP_degradation
   32 H2O + 32 ATP + YLR157C_sp → 32 H+ + 32 phosphate + 2 L-methionine + 2 L-alanine + 32 ADP + L-glycine + 2 L-arginine + L-asparagine + 4 L-serine + L-isoleucine + L-proline + L-threonine + 7 L-leucine + L-lysine + L-phenylalanine + L-valine  (cytoplasm)

10142. r_YLR158C_SP_degradation
   32 H2O + 32 ATP + YLR158C_sp → 32 H+ + 32 phosphate + 2 L-methionine + 2 L-alanine + 32 ADP + L-glycine + 2 L-arginine + L-asparagine + 4 L-serine + L-isoleucine + L-proline + L-threonine + 7 L-leucine + L-lysine + L-phenylalanine + L-valine  (cytoplasm)

10143. r_YLR160C_SP_degradation
   32 H2O + 32 ATP + YLR160C_sp → 32 H+ + 32 phosphate + 2 L-methionine + 2 L-alanine + 32 ADP + L-glycine + 2 L-arginine + L-asparagine + 4 L-serine + L-isoleucine + L-proline + L-threonine + 7 L-leucine + L-lysine + L-phenylalanine + L-valine  (cytoplasm)

10144. r_YLR164W_subunit_degradation
   218 H2O + 218 ATP + YLR164W_subunit → 218 H+ + 218 phosphate + 6 L-glutamate + 4 L-methionine + 9 L-alanine + 5 L-glutamine + 218 ADP + 4 L-aspartate + 12 L-glycine + 7 L-arginine + 2 L-asparagine + 20 L-serine + 3 L-cysteine + 6 L-histidine + 13 L-isoleucine + 11 L-proline + 9 L-threonine + 2 L-tryptophan + 7 L-tyrosine + 20 L-leucine + 10 L-lysine + 9 L-phenylalanine + 10 L-valine  (cytoplasm)

10145. r_YLR201C_subunit_degradation
   338 H2O + 338 ATP + YLR201C_subunit → 338 H+ + 338 phosphate + 18 L-glutamate + 10 L-methionine + 13 L-alanine + 7 L-glutamine + 338 ADP + 9 L-aspartate + 11 L-glycine + 12 L-arginine + 10 L-asparagine + 27 L-serine + 2 L-cysteine + 12 L-histidine + 14 L-isoleucine + 14 L-proline + 13 L-threonine + 2 L-tryptophan + 13 L-tyrosine + 30 L-leucine + 19 L-lysine + 14 L-phenylalanine + 11 L-valine  (cytoplasm)

10146. r_YLR214W_SP_degradation
   28 H2O + 28 ATP + YLR214W_sp → 28 H+ + 28 phosphate + L-methionine + 2 L-alanine + L-glutamine + 28 ADP + 2 L-arginine + 3 L-serine + L-cysteine + L-isoleucine + 2 L-threonine + 2 L-leucine + 4 L-phenylalanine + 3 L-valine  (cytoplasm)

10147. r_YLR239C_subunit_degradation
   426 H2O + 426 ATP + YLR239C_subunit → 426 H+ + 426 phosphate + 18 L-glutamate + 13 L-methionine + 15 L-alanine + 19 L-glutamine + 426 ADP + 17 L-aspartate + 14 L-glycine + 17 L-arginine + 17 L-asparagine + 17 L-serine + 8 L-cysteine + 5 L-histidine + 29 L-isoleucine + 15 L-proline + 30 L-threonine + L-tryptophan + 6 L-tyrosine + 23 L-leucine + 30 L-lysine + 13 L-phenylalanine + 22 L-valine  (cytoplasm)

10148. r_YLR245C_subunit_degradation
   184 H2O + 184 ATP + YLR245C_subunit → 184 H+ + 184 phosphate + 8 L-glutamate + 9 L-methionine + 10 L-alanine + 4 L-glutamine + 184 ADP + 5 L-aspartate + 11 L-glycine + 7 L-arginine + 8 L-asparagine + 14 L-serine + 9 L-cysteine + 3 L-histidine + 8 L-isoleucine + 5 L-proline + 4 L-threonine + L-tryptophan + 3 L-tyrosine + 10 L-leucine + 6 L-lysine + 6 L-phenylalanine + 12 L-valine  (cytoplasm)

10149. r_YLR258W_subunit_degradation
   916 H2O + 916 ATP + YLR258W_subunit → 916 H+ + 916 phosphate + 44 L-glutamate + 15 L-methionine + 52 L-alanine + 20 L-glutamine + 916 ADP + 52 L-aspartate + 46 L-glycine + 44 L-arginine + 36 L-asparagine + 35 L-serine + 7 L-cysteine + 24 L-histidine + 34 L-isoleucine + 31 L-proline + 34 L-threonine + 8 L-tryptophan + 29 L-tyrosine + 70 L-leucine + 37 L-lysine + 36 L-phenylalanine + 52 L-valine  (cytoplasm)

10150. r_YLR284C_subunit_degradation
   364 H2O + 364 ATP + YLR284C_subunit → 364 H+ + 364 phosphate + 18 L-glutamate + 7 L-methionine + 17 L-alanine + 6 L-glutamine + 364 ADP + 13 L-aspartate + 18 L-glycine + 11 L-arginine + 22 L-asparagine + 21 L-serine + 6 L-cysteine + 4 L-histidine + 18 L-isoleucine + 10 L-proline + 10 L-threonine + 2 L-tryptophan + 13 L-tyrosine + 30 L-leucine + 23 L-lysine + 17 L-phenylalanine + 15 L-valine  (cytoplasm)

10151. r_YLR286C_SP_degradation
   26 H2O + 26 ATP + YLR286C_sp → 26 H+ + 26 phosphate + L-methionine + L-alanine + L-glutamine + 26 ADP + L-aspartate + L-serine + 2 L-isoleucine + L-proline + 2 L-threonine + L-tyrosine + 7 L-leucine + 2 L-phenylalanine  (cytoplasm)

10152. r_YLR295C_subunit_degradation
   161 H2O + 161 ATP + YLR295C_subunit → 161 H+ + 161 phosphate + 17 L-glutamate + 2 L-methionine + 9 L-alanine + 5 L-glutamine + 161 ADP + 6 L-aspartate + 3 L-glycine + 6 L-arginine + 8 L-asparagine + 7 L-serine + L-cysteine + 2 L-histidine + 5 L-isoleucine + 10 L-proline + 8 L-threonine + 2 L-tryptophan + 3 L-tyrosine + 16 L-leucine + 7 L-lysine + 2 L-phenylalanine + 6 L-valine  (cytoplasm)

10153. r_YLR299W_SP_degradation
   27 H2O + 27 ATP + YLR299W_sp → 27 H+ + 27 phosphate + L-methionine + 27 ADP + L-arginine + 2 L-asparagine + 2 L-cysteine + L-histidine + 2 L-isoleucine + L-proline + 2 L-threonine + 4 L-leucine + 2 L-lysine + 2 L-phenylalanine + L-valine  (cytoplasm)

10154. r_YLR300W_SP_degradation
   24 H2O + 24 ATP + YLR300W_sp → 24 H+ + 24 phosphate + L-methionine + L-alanine + 24 ADP + 3 L-serine + L-cysteine + 3 L-threonine + 7 L-leucine + L-lysine + 2 L-valine  (cytoplasm)

10155. r_YLR307W_SP_degradation
   31 H2O + 31 ATP + YLR307W_sp → 31 H+ + 31 phosphate + L-methionine + 3 L-alanine + 2 L-glutamine + 31 ADP + L-glycine + 2 L-asparagine + L-serine + L-cysteine + 2 L-isoleucine + L-threonine + 3 L-leucine + 2 L-lysine + 4 L-phenylalanine + L-valine  (cytoplasm)

10156. r_YLR308W_SP_degradation
   32 H2O + 32 ATP + YLR308W_sp → 32 H+ + 32 phosphate + L-methionine + 2 L-alanine + 3 L-glutamine + 32 ADP + L-aspartate + L-glycine + L-arginine + L-asparagine + L-serine + 2 L-cysteine + L-histidine + 4 L-isoleucine + L-threonine + 4 L-leucine + L-phenylalanine + L-valine  (cytoplasm)

10157. r_YLR328W_subunit_degradation
   521 H2O + 521 ATP + YLR328W_subunit → 521 H+ + 521 phosphate + 28 L-glutamate + 10 L-methionine + 21 L-alanine + 15 L-glutamine + 521 ADP + 28 L-aspartate + 19 L-glycine + 25 L-arginine + 14 L-asparagine + 33 L-serine + 4 L-cysteine + 21 L-histidine + 30 L-isoleucine + 26 L-proline + 15 L-threonine + 3 L-tryptophan + 16 L-tyrosine + 34 L-leucine + 25 L-lysine + 11 L-phenylalanine + 24 L-valine  (cytoplasm)

10158. r_YLR342W_subunit_degradation
   2438 H2O + 2438 ATP + YLR342W_subunit → 2438 H+ + 2438 phosphate + 100 L-glutamate + 56 L-methionine + 138 L-alanine + 80 L-glutamine + 2438 ADP + 89 L-aspartate + 118 L-glycine + 102 L-arginine + 77 L-asparagine + 114 L-serine + 33 L-cysteine + 43 L-histidine + 134 L-isoleucine + 86 L-proline + 102 L-threonine + 37 L-tryptophan + 99 L-tyrosine + 175 L-leucine + 82 L-lysine + 115 L-phenylalanine + 97 L-valine  (cytoplasm)

10159. r_YLR348C_subunit_degradation
   387 H2O + 387 ATP + YLR348C_subunit → 387 H+ + 387 phosphate + 10 L-glutamate + 15 L-methionine + 30 L-alanine + 7 L-glutamine + 387 ADP + 12 L-aspartate + 24 L-glycine + 15 L-arginine + 14 L-asparagine + 15 L-serine + 3 L-cysteine + 4 L-histidine + 13 L-isoleucine + 14 L-proline + 20 L-threonine + 4 L-tryptophan + 13 L-tyrosine + 31 L-leucine + 21 L-lysine + 14 L-phenylalanine + 20 L-valine  (cytoplasm)

10160. r_YLR354C_subunit_degradation
   435 H2O + 435 ATP + YLR354C_subunit → 435 H+ + 435 phosphate + 27 L-glutamate + 5 L-methionine + 31 L-alanine + 12 L-glutamine + 435 ADP + 21 L-aspartate + 19 L-glycine + 10 L-arginine + 9 L-asparagine + 25 L-serine + 2 L-cysteine + 3 L-histidine + 24 L-isoleucine + 11 L-proline + 21 L-threonine + 2 L-tryptophan + 11 L-tyrosine + 27 L-leucine + 36 L-lysine + 14 L-phenylalanine + 26 L-valine  (cytoplasm)

10161. r_YLR355C_subunit_degradation
   513 H2O + 513 ATP + YLR355C_subunit → 513 H+ + 513 phosphate + 26 L-glutamate + 9 L-methionine + 33 L-alanine + 12 L-glutamine + 513 ADP + 20 L-aspartate + 34 L-glycine + 26 L-arginine + 18 L-asparagine + 22 L-serine + 3 L-cysteine + 5 L-histidine + 18 L-isoleucine + 16 L-proline + 26 L-threonine + 7 L-tryptophan + 19 L-tyrosine + 34 L-leucine + 28 L-lysine + 16 L-phenylalanine + 24 L-valine  (cytoplasm)

10162. r_YLR382C_subunit_degradation
   1162 H2O + 1162 ATP + YLR382C_subunit → 1162 H+ + 1162 phosphate + 56 L-glutamate + 25 L-methionine + 49 L-alanine + 34 L-glutamine + 1162 ADP + 51 L-aspartate + 47 L-glycine + 35 L-arginine + 47 L-asparagine + 59 L-serine + 12 L-cysteine + 16 L-histidine + 60 L-isoleucine + 54 L-proline + 46 L-threonine + 19 L-tryptophan + 27 L-tyrosine + 71 L-leucine + 80 L-lysine + 46 L-phenylalanine + 61 L-valine  (cytoplasm)